KBase model GCF_000968535.2: Fatty acid elongation
Organism: Methylotuvimicrobium alcaliphilum 20Z
12 reactions and 2 genes.
The model file names no subsystems; reactions are grouped by the subsystem or pathway that their identifiers have in BiGG, VMH, KEGG or MetaCyc, so a group may be only a fragment of its pathway.

- NAD + (S)-3-Hydroxyhexadecanoyl-CoA ⇌ NADH + H+ + 3-Oxopalmitoyl-CoA in the cytosol. (S)-3-Hydroxyhexadecanoyl-CoA:NAD+ oxidoreductase (EC 1.1.1.211, 1.1.1.35), encoded by MEALZ_RS02225.
- Acetyl-CoA + Myristoyl-CoA ⇌ CoA + 3-Oxopalmitoyl-CoA in the cytosol. myristoyl-CoA:acetylCoA C-myristoyltransferase (EC 2.3.1.155, 2.3.1.16), encoded by MEALZ_RS02230.
- Acetyl-CoA + Hexanoyl-CoA ⇌ CoA + 3-Oxooctanoyl-CoA in the cytosol. Hexanoyl-CoA:acetyl-CoA C-acyltransferase (EC 2.3.1.16), encoded by MEALZ_RS02230.
- NAD + (S)-Hydroxyoctanoyl-CoA ⇌ NADH + H+ + 3-Oxooctanoyl-CoA in the cytosol. (S)-Hydroxyoctanoyl-CoA:NAD+ oxidoreductase (EC 1.1.1.211, 1.1.1.35), encoded by MEALZ_RS02225.
- NAD + (S)-3-Hydroxytetradecanoyl-CoA ⇌ NADH + H+ + 3-Oxotetradecanoyl-CoA in the cytosol. (S)-3-Hydroxytetradecanoyl-CoA:NAD+ oxidoreductase (EC 1.1.1.211, 1.1.1.35), encoded by MEALZ_RS02225.
- Acetyl-CoA + Lauroyl-CoA ⇌ CoA + 3-Oxotetradecanoyl-CoA in the cytosol. Lauroyl-CoA:acetyl-CoA C-acyltransferase (EC 2.3.1.16), encoded by MEALZ_RS02230.
- NAD + (S)-Hydroxydecanoyl-CoA ⇌ NADH + H+ + 3-Oxodecanoyl-CoA in the cytosol. (S)-Hydroxydecanoyl-CoA:NAD+ oxidoreductase (EC 1.1.1.211, 1.1.1.35), encoded by MEALZ_RS02225.
- Acetyl-CoA + Octanoyl-CoA ⇌ CoA + 3-Oxodecanoyl-CoA in the cytosol. Octanoyl-CoA:acetyl-CoA C-acyltransferase (EC 2.3.1.16), encoded by MEALZ_RS02230.
- Acetyl-CoA + Decanoyl-CoA ⇌ CoA + 3-Oxododecanoyl-CoA in the cytosol. Decanoyl-CoA:acetyl-CoA C-acyltransferase (EC 2.3.1.16), encoded by MEALZ_RS02230.
- NAD + (S)-3-Hydroxydodecanoyl-CoA ⇌ NADH + H+ + 3-Oxododecanoyl-CoA in the cytosol. (S)-3-Hydroxydodecanoyl-CoA:NAD+ oxidoreductase (EC 1.1.1.211, 1.1.1.35), encoded by MEALZ_RS02225.
- NAD + (S)-Hydroxyhexanoyl-CoA ⇌ NADH + H+ + 3-Oxohexanoyl-CoA in the cytosol. (S)-Hydroxyhexanoyl-CoA:NAD+ oxidoreductase (EC 1.1.1.211, 1.1.1.35), encoded by MEALZ_RS02225.
- Acetyl-CoA + Butyryl-CoA ⇌ CoA + 3-Oxohexanoyl-CoA in the cytosol. butanoyl-CoA:acetyl-CoA C-butanoyltransferase (EC 2.3.1.16, 2.3.1.9), encoded by MEALZ_RS02230 or MEALZ_RS02230.

Genes: MEALZ_RS02225, MEALZ_RS02230